Threonine and Lysine Metabolism in an organism or community that the file does not name
Subsystem of 135 (SBRG/bigg_models), a genome-scale metabolic model of an organism or community that the file does not name. It holds 19 reactions and 19 genes.

1. Aspartate kinase, EC 2.7.2.4
   ATP + L-Aspartate ⇌ ADP + 4-Phospho-L-aspartate  (cytosol)
   Genes: ECIAI1_0002 or ECIAI1_4149 or ECIAI1_4249

2. Aspartate-semialdehyde dehydrogenase, EC 1.2.1.11
   Nicotinamide adenine dinucleotide phosphate + Phosphate + L-Aspartate 4-semialdehyde ⇌ 4-Phospho-L-aspartate + Nicotinamide adenine dinucleotide phosphate - reduced + H+  (cytosol)
   Genes: ECIAI1_3579

3. L-allo-threonine dehydrogenase, EC 1.1.1.381
   L-Allo-threonine + Nicotinamide adenine dinucleotide phosphate ⇌ Nicotinamide adenine dinucleotide phosphate - reduced + H+ + L-2-Amino-3-oxobutanoate  (cytosol)
   Genes: ECIAI1_1558

4. L-2-amino-3-oxobutanoate decarboxylation (spontaneous), EC 1.1.1.381
   H+ + L-2-Amino-3-oxobutanoate → CO2 + Aminoacetone  (cytosol)
   Genes: none (spontaneous)

5. Aminopropanol dehydrogenase reversible, EC 1.1.1.75, 2.3.1.37
   H+ + Nicotinamide adenine dinucleotide - reduced + Aminoacetone ⇌ Nicotinamide adenine dinucleotide + 1-Aminopropan-2-ol  (cytosol)
   Genes: ECIAI1_4154

6. Homoserine dehydrogenase (NADPH), EC 1.1.1.3
   Nicotinamide adenine dinucleotide phosphate + L-Homoserine ⇌ H+ + L-Aspartate 4-semialdehyde + Nicotinamide adenine dinucleotide phosphate - reduced  (cytosol)
   Genes: ECIAI1_4149 or ECIAI1_0002

7. Dihydrodipicolinate synthase
   L-Aspartate 4-semialdehyde + Pyruvate → 2,3-Dihydrodipicolinate + H+ + 2 H2O  (cytosol)
   Genes: ECIAI1_2529

8. Dihydrodipicolinate reductase (NADPH), EC 1.3.1.26
   2,3-Dihydrodipicolinate + H+ + Nicotinamide adenine dinucleotide phosphate - reduced → Nicotinamide adenine dinucleotide phosphate + 2,3,4,5-Tetrahydrodipicolinate  (cytosol)
   Genes: ECIAI1_0032

9. Tetrahydrodipicolinate succinylase, EC 2.3.1.117
   2,3,4,5-Tetrahydrodipicolinate + H2O + Succinyl-CoA → N-Succinyl-2-L-amino-6-oxoheptanedioate + Coenzyme A  (cytosol)
   Genes: ECIAI1_0163

10. Succinyldiaminopimelate transaminase, EC 2.6.1.17
   2-Oxoglutarate + N-Succinyl-LL-2,6-diaminoheptanedioate ⇌ L-Glutamate + N-Succinyl-2-L-amino-6-oxoheptanedioate  (cytosol)
   Genes: ECIAI1_3498

11. Homoserine kinase, EC 2.7.1.39
   ATP + L-Homoserine → H+ + O-Phospho-L-homoserine + ADP  (cytosol)
   Genes: ECIAI1_0003

12. Threonine synthase, EC 4.2.3.1
   H2O + O-Phospho-L-homoserine → Phosphate + L-Threonine  (cytosol)
   Genes: ECIAI1_0004

13. THRAi
   L-Threonine → Glycine + Acetaldehyde  (cytosol)
   Genes: ECIAI1_2604 or ECIAI1_0910

14. Phospho-L-threonine phosphatase (periplasmic), EC 3.1.3
   H2O + L-Threonine O-3-phosphate → Phosphate + L-Threonine  (periplasm)
   Genes: ECIAI1_4287

15. Succinyl-diaminopimelate desuccinylase, EC 3.5.1.18
   H2O + N-Succinyl-LL-2,6-diaminoheptanedioate → Succinate + LL-2,6-Diaminoheptanedioate  (cytosol)
   Genes: ECIAI1_2520

16. Diaminopimelate epimerase, EC 5.1.1.7
   LL-2,6-Diaminoheptanedioate ⇌ meso-2,6-Diaminoheptanedioate  (cytosol)
   Genes: ECIAI1_4000

17. Diaminopimelate decarboxylase, EC 4.1.1.20
   H+ + meso-2,6-Diaminoheptanedioate → L-Lysine + CO2  (cytosol)
   Genes: ECIAI1_2948

18. Lysine decarboxylase, EC 4.1.1.18
   H+ + L-Lysine → CO2 + 1,5-Diaminopentane  (cytosol)
   Genes: ECIAI1_0186

19. THRA2i
   L-Allo-threonine → Glycine + Acetaldehyde  (cytosol)
   Genes: ECIAI1_2604 or ECIAI1_0910